Aminoacyl-tRNA biosynthesis in Homo sapiens
Subsystem of ecModel (SysBioChalmers/EnzymeConstrained_humanModels), a genome-scale metabolic model of Homo sapiens. It holds 20 reactions and 20 genes.

- ATP [cytosol] + tRNA(tyr) [cytosol] + tyrosine [cytosol] + 3.6075e-05 prot_P54577 [extracellular] -> AMP [cytosol] + L-tyrosyl-tRNA(tyr) [cytosol] + PPi [cytosol]. (No1), encoded by YARS1.
- alanine [cytosol] + ATP [cytosol] + tRNA(ala) [cytosol] + 2.3148e-06 prot_P49588 [extracellular] -> AMP [cytosol] + L-alanyl-tRNA(ala) [cytosol] + PPi [cytosol]. (No1), encoded by AARS1.
- arginine [cytosol] + ATP [cytosol] + tRNA(arg) [cytosol] + 1.7921e-05 prot_P54136 [extracellular] -> AMP [cytosol] + L-arginyl-tRNA(arg) [cytosol] + PPi [cytosol]. (No1), encoded by RARS1.
- asparagine [cytosol] + ATP [cytosol] + tRNA(asn) [cytosol] + 2.7503e-05 prot_O43776 [extracellular] -> AMP [cytosol] + L-asparaginyl-tRNA(asn) [cytosol] + PPi [cytosol]. (No1), encoded by NARS1.
- aspartate [cytosol] + ATP [cytosol] + tRNA(asp) [cytosol] + 4.1459e-05 prot_P14868 [extracellular] -> AMP [cytosol] + L-aspartyl-tRNA(asp) [cytosol] + PPi [cytosol]. (No1), encoded by DARS1.
- ATP [cytosol] + cysteine [cytosol] + tRNA(cys) [cytosol] + 1.9562e-06 prot_P49589 [extracellular] -> AMP [cytosol] + L-cysteinyl-tRNA(cys) [cytosol] + PPi [cytosol]. (No1), encoded by CARS1.
- ATP [cytosol] + glutamine [cytosol] + tRNA(gln) [cytosol] + 9.9206e-05 prot_P47897 [extracellular] -> AMP [cytosol] + L-glutaminyl-tRNA(gln) [cytosol] + PPi [cytosol]. (No1), encoded by QARS1.
- ATP [cytosol] + glutamate [cytosol] + tRNA(glu) [cytosol] + 3.4294e-06 prot_P07814 [extracellular] -> AMP [cytosol] + L-glutamyl-tRNA(glu) [cytosol] + PPi [cytosol]. (No1), encoded by EPRS1.
- ATP [cytosol] + glycine [cytosol] + tRNA(gly) [cytosol] + 1.6693e-05 prot_P41250 [extracellular] -> AMP [cytosol] + glycyl-tRNA(gly) [cytosol] + PPi [cytosol]. (No1), encoded by GARS1.
- ATP [cytosol] + histidine [cytosol] + tRNA(his) [cytosol] + 6.9444e-06 prot_P12081 [extracellular] -> AMP [cytosol] + L-histidyl-tRNA(his) [cytosol] + PPi [cytosol]. (No1), encoded by HARS1.
- ATP [cytosol] + isoleucine [cytosol] + tRNA(ile) [cytosol] + 2.6709e-06 prot_P41252 [extracellular] -> AMP [cytosol] + L-isoleucyl-tRNA(ile) [cytosol] + PPi [cytosol]. (No1), encoded by IARS1.
- ATP [cytosol] + leucine [cytosol] + tRNA(leu) [cytosol] + 0.00034722 prot_Q9P2J5 [extracellular] -> AMP [cytosol] + L-leucyl-tRNA(leu) [cytosol] + PPi [cytosol]. (No1), encoded by LARS1.
- ATP [cytosol] + lysine [cytosol] + tRNA(lys) [cytosol] + 6.4901e-06 prot_Q15046 [extracellular] -> AMP [cytosol] + L-lysyl-tRNA(lys) [cytosol] + PPi [cytosol]. (No1), encoded by KARS1.
- ATP [cytosol] + methionine [cytosol] + tRNA(met) [cytosol] + 0.0084175 prot_P56192 [extracellular] -> AMP [cytosol] + L-methionyl-tRNA(met) [cytosol] + PPi [cytosol]. (No1), encoded by MARS1.
- ATP [cytosol] + phenylalanine [cytosol] + tRNA(phe) [cytosol] + 9.5785e-05 prot_Q9NSD9 [extracellular] + 9.5785e-05 prot_Q9Y285 [extracellular] -> AMP [cytosol] + L-phenylalanyl-tRNA(phe) [cytosol] + PPi [cytosol]. (No1), encoded by FARSB and FARSA.
- ATP [cytosol] + proline [cytosol] + tRNA(pro) [cytosol] + 3.4294e-06 prot_P07814 [extracellular] -> AMP [cytosol] + L-prolyl-tRNA(pro) [cytosol] + PPi [cytosol]. (No1), encoded by EPRS1.
- ATP [cytosol] + serine [cytosol] + tRNA(ser) [cytosol] + 7.1225e-05 prot_P49591 [extracellular] -> AMP [cytosol] + L-seryl-tRNA(ser) [cytosol] + PPi [cytosol]. (No1), encoded by SARS1.
- ATP [cytosol] + threonine [cytosol] + tRNA(thr) [cytosol] + 3.0864e-06 prot_P26639 [extracellular] -> AMP [cytosol] + L-threonyl-tRNA(thr) [cytosol] + PPi [cytosol]. (No1), encoded by TARS1.
- ATP [cytosol] + tRNA(trp) [cytosol] + tryptophan [cytosol] + 0.00019841 prot_P23381 [extracellular] -> AMP [cytosol] + L-tryptophanyl-tRNA(trp) [cytosol] + PPi [cytosol]. (No1), encoded by WARS1.
- ATP [cytosol] + tRNA(val) [cytosol] + valine [cytosol] + 5.5556e-06 prot_P26640 [extracellular] -> AMP [cytosol] + L-valyl-tRNA(val) [cytosol] + PPi [cytosol]. (No1), encoded by VARS1.

Genes: YARS1, AARS1, RARS1, NARS1, DARS1, CARS1, QARS1, EPRS1, GARS1, HARS1, IARS1, LARS1, KARS1, MARS1, FARSB, FARSA, SARS1, TARS1, WARS1, VARS1